Cardiolipin Biosynthesis CL(18:2(9Z,12Z)/16:1(9Z)/14:0/20:3(11Z,14Z,17Z)) (SMP0217023)

Organism: Homo sapiens
Category: Metabolite Pathway / Metabolic

Description:
Cardiolipin (CL) is an important component of the inner mitochondrial membrane where it constitutes about 20% of the total lipid composition. It is essential for the optimal function of numerous enzymes that are involved in mitochondrial energy metabolism (Wikipedia). Cardiolipin biosynthesis occurs mainly in the mitochondria, but there also exists an alternative synthesis route for CDP-diacylglycerol that takes place in the endoplasmic reticulum. This second route may supplement this pathway. All membrane-localized enzymes are coloured dark green in the image. First, dihydroxyacetone phosphate (or glycerone phosphate) from glycolysis is used by the cytosolic enzyme glycerol-3-phosphate dehydrogenase [NAD(+)] to synthesize sn-glycerol 3-phosphate. Second, the mitochondrial outer membrane enzyme glycerol-3-phosphate acyltransferase esterifies an acyl-group to the sn-1 position of sn-glycerol 3-phosphate to form 1-acyl-sn-glycerol 3-phosphate (lysophosphatidic acid or LPA). Third, the enzyme 1-acyl-sn-glycerol-3-phosphate acyltransferase converts LPA into phosphatidic acid (PA or 1,2-diacyl-sn-glycerol 3-phosphate) by esterifying an acyl-group to the sn-2 position of the glycerol backbone. PA is then transferred to the inner mitochondrial membrane to continue cardiolipin synthesis. Fourth, magnesium-dependent phosphatidate cytidylyltransferase catalyzes the conversion of PA into CDP-diacylglycerol. Fifth, CDP-diacylglycerol--glycerol-3-phosphate 3-phosphatidyltransferase synthesizes phosphatidylglycerophosphate (PGP). Sixth, phosphatidylglycerophosphatase and protein-tyrosine phosphatase dephosphorylates PGP to form phosphatidylglycerol (PG). Last, cardiolipin synthase catalyzes the synthesis of cardiolipin by transferring a phosphatidyl group from a second CDP-diacylglycerol to PG. It requires a divalent metal cation cofactor.

References:
PMID 16678169, PMID 21173190, PMID 22409430, PMID 16460752, PMID 24549054, PMID 7772607, PMID 14702039, PMID 17974005